Arginine and proline metabolism in Bacillus sp. 1NLA3E
Subsystem of KBase model GCF_000242895.2, a genome-scale metabolic model of Bacillus sp. 1NLA3E. It holds 25 reactions and 25 genes.
The model file names no subsystems; reactions are grouped by the subsystem or pathway that their identifiers have in BiGG, VMH, KEGG or MetaCyc, so a group may be only a fragment of its pathway.

1. Proline dehydrogenase (rxn09188_c0), EC 1.5.99.8
   FAD + L-Proline <-> FADH2 + 1-Pyrroline-5-carboxylate  (cytosol)
   Genes: B1NLA3E_RS19580

2. L-Proline:NADP+ 5-oxidoreductase (rxn00931_c0), EC 1.5.1.2
   NADP + L-Proline <-> NADPH + 2 H+ + 1-Pyrroline-5-carboxylate  (cytosol)
   Genes: (B1NLA3E_RS09230 and B1NLA3E_RS15860) or B1NLA3E_RS16865

3. L-Proline:NAD+ 5-oxidoreductase (rxn00929_c0), EC 1.5.1.2
   NAD + L-Proline <-> NADH + 2 H+ + 1-Pyrroline-5-carboxylate  (cytosol)
   Genes: B1NLA3E_RS09230 and B1NLA3E_RS15860

4. N2-Acetyl-L-ornithine:2-oxoglutarate aminotransferase (rxn01637_c0), EC 2.6.1.11
   2-Oxoglutarate + N-Acetylornithine <-> L-Glutamate + 2-Acetamido-5-oxopentanoate  (cytosol)
   Genes: B1NLA3E_RS05125

5. ATP:L-glutamate 5-phosphotransferase (rxn00179_c0), EC 2.7.2.11
   ATP + L-Glutamate <-> ADP + L-Glutamyl 5-phosphate  (cytosol)
   Genes: B1NLA3E_RS10775

6. L-glutamate-5-semialdehyde:NADP+ 5-oxidoreductase (phosphorylating) (rxn02373_c0), EC 1.2.1.41
   NADPH + H+ + L-Glutamyl 5-phosphate -> NADP + Phosphate + L-Glutamate5-semialdehyde  (cytosol)
   Genes: B1NLA3E_RS10780

7. L-glutamate 5-semialdehyde dehydratase (spontaneous) (rxn02374_c0)
   L-Glutamate5-semialdehyde -> H2O + H+ + 1-Pyrroline-5-carboxylate  (cytosol)

8. L-Ornithine:2-oxo-acid aminotransferase (rxn00467_c0), EC 2.6.1.13
   2-Oxoglutarate + Ornithine <-> L-Glutamate + L-Glutamate5-semialdehyde  (cytosol)
   Genes: B1NLA3E_RS19270

9. Acetyl-CoA:L-glutamate N-acetyltransferase (rxn00192_c0), EC 2.3.1.1
   Acetyl-CoA + L-Glutamate -> CoA + H+ + N-Acetyl-L-glutamate  (cytosol)
   Genes: B1NLA3E_RS05115 and B1NLA3E_RS12680

10. N2-Acetyl-L-ornithine:L-glutamate N-acetyltransferase (rxn01636_c0), EC 2.3.1.35
   L-Glutamate + N-Acetylornithine <-> Ornithine + N-Acetyl-L-glutamate  (cytosol)
   Genes: B1NLA3E_RS05115

11. N2-Acetyl-L-ornithine amidohydrolase (rxn00469_c0), EC 3.5.1.14, 3.5.1.16
   H2O + N-Acetylornithine <-> Acetate + Ornithine  (cytosol)
   Genes: B1NLA3E_RS14660 and B1NLA3E_RS08695

12. Carbamoyl-phosphate:L-ornithine carbamoyltransferase (rxn01019_c0), EC 2.1.3.3
   Ornithine + Carbamoylphosphate -> Phosphate + H+ + Citrulline  (cytosol)
   Genes: B1NLA3E_RS05140

13. ATP:N-acetyl-L-glutamate 5-phosphotransferase (rxn01917_c0), EC 2.7.2.8
   ATP + N-Acetyl-L-glutamate <-> ADP + n-acetylglutamyl-phosphate  (cytosol)
   Genes: B1NLA3E_RS05120

14. N-acetyl-L-glutamate-5-semialdehyde:NADP+ 5-oxidoreductase (phosphrylating) (rxn02465_c0), EC 1.2.1.38
   NADPH + H+ + n-acetylglutamyl-phosphate -> NADP + Phosphate + 2-Acetamido-5-oxopentanoate  (cytosol)
   Genes: B1NLA3E_RS05110

15. L-Glutamate 5-semialdehyde:NAD+ oxidoreductase (rxn00183_c0), EC 1.2.1.88, 1.5.1.12
   H2O + NAD + L-Glutamate5-semialdehyde -> NADH + L-Glutamate + 2 H+  (cytosol)
   Genes: B1NLA3E_RS01945

16. 4-Guanidinobutanamide amidohydrolase (rxn02275_c0), EC 3.5.1.4
   H2O + 4-Guanidinobutanamide -> NH3 + 4-Guanidinobutanoate  (cytosol)
   Genes: B1NLA3E_RS05690

17. L-arginine carboxy-lyase (agmatine-forming) (rxn00405_c0), EC 4.1.1.19
   L-Arginine + H+ -> CO2 + Agmatine  (cytosol)
   Genes: B1NLA3E_RS06195

18. Agmatine amidinohydrolase (rxn00858_c0), EC 3.5.3.11
   H2O + Agmatine -> Urea + Putrescine  (cytosol)
   Genes: B1NLA3E_RS22505

19. L-Arginine amidinohydrolase (rxn00394_c0), EC 3.5.3.1
   H2O + L-Arginine -> Ornithine + Urea  (cytosol)
   Genes: B1NLA3E_RS00950

20. trans-4-Hydroxy-L-proline:(acceptor) oxidoreductase (rxn02359_c0), EC 1.5.-.-
   FAD + trans-4-Hydroxy-L-proline <-> FADH2 + 3-Hydroxy-L-1-pyrroline-5-carboxylate  (cytosol)
   Genes: B1NLA3E_RS19580

21. 4-Aminobutyraldehyde:NAD+ oxidoreductase (rxn01459_c0), EC 1.2.1.3
   H2O + NADP + 4-Aminobutanal -> NADPH + 2 H+ + GABA  (cytosol)
   Genes: B1NLA3E_RS14620 and B1NLA3E_RS08910

22. 4-aminobutanal:NAD+ 1-oxidoreductase (rxn01851_c0), EC 1.2.1.-, 1.2.1.19, 1.2.1.3
   H2O + NAD + 4-Aminobutanal -> NADH + 2 H+ + GABA  (cytosol)
   Genes: B1NLA3E_RS14620 and B1NLA3E_RS08910

23. 5-Aminopentanoate:lipoate oxidoreductase (cyclizing) (rxn02029_c0), EC 1.21.4.1, 1.4.1.12
   5-Aminopentanoate + Lipoate <-> D-Proline + Dihydrolipoate  (cytosol)
   Genes: B1NLA3E_RS03575

24. Urea-1-carboxylate amidohydrolase (rxn00002_c0), EC 3.5.1.54
   H2O + 3 H+ + Allophanate -> 2 CO2 + 2 NH3  (cytosol)
   Genes: B1NLA3E_RS10515

25. L-Arginine,NADPH:oxygen oxidoreductase (N-(omega)-hydroxyarginine-forming) (rxn00400_c0), EC 1.14.13.39
   NADPH + O2 + L-Arginine + H+ -> H2O + NADP + N-(omega)-Hydroxyarginine  (cytosol)
   Genes: B1NLA3E_RS08820

Genes: B1NLA3E_RS10775, B1NLA3E_RS05115, B1NLA3E_RS12680, B1NLA3E_RS19580, B1NLA3E_RS05125, B1NLA3E_RS05690, B1NLA3E_RS06195, B1NLA3E_RS05120, B1NLA3E_RS00950, B1NLA3E_RS09230, B1NLA3E_RS15860, B1NLA3E_RS16865, B1NLA3E_RS14660, B1NLA3E_RS08695, B1NLA3E_RS22505, B1NLA3E_RS14620, B1NLA3E_RS08910, B1NLA3E_RS03575, B1NLA3E_RS10780, B1NLA3E_RS19270, B1NLA3E_RS05110, B1NLA3E_RS01945, B1NLA3E_RS10515, B1NLA3E_RS05140, B1NLA3E_RS08820